One subsystem of Gut microbiome atlas model msp_0017, a genome-scale metabolic model of Roseburia intestinalis (metagenomic species pangenome msp_0017): 10 reactions.
The model file names no subsystems; reactions are grouped by the subsystem or pathway that their identifiers have in BiGG, VMH, KEGG or MetaCyc, so a group may be only a fragment of its pathway.

1. Malonyl-CoA:pyruvate carboxyltransferase, EC 2.1.3.1
   Pyruvate + Malonyl-CoA <-> Acetyl-CoA + Oxaloacetate  (cytosol)

2. 2-Hydroxybutyrate:NAD+ oxidoreductase, EC 1.1.1.27
   NADH + H+ + 2-Oxobutyrate -> NAD + 2-Hydroxybutyrate  (cytosol)

3. Glycerone-phosphate phospho-lyase, EC 4.2.3.3
   Glycerone-phosphate -> Phosphate + H+ + 2-Oxopropanal  (cytosol)

4. Propane-1,2-diol:NAD+ oxidoreductase, EC 1.1.1.77
   NADH + H+ + L-Lactaldehyde -> NAD + 1,2-Propanediol  (cytosol)

5. Propane-1,3-diol:NAD+ 1-oxidoreductase, EC 1.1.1.202
   NADH + H+ + Propanal -> NAD + Optal  (cytosol)

6. Acetyl-CoA:formate C-acetyltransferase, EC 2.3.1.54
   CoA + 2-Oxobutyrate -> Formate + Propionyl-CoA  (cytosol)

7. acetyl-CoA:phosphate acetyltransferase, EC 2.3.1.8
   Phosphate + H+ + Propionyl-CoA <-> CoA + Propionyl phosphate  (cytosol)

8. ATP:acetate phosphotransferase, EC 2.7.2.1, 2.7.2.15
   ADP + Propionyl phosphate -> ATP + H+ + Propionate  (cytosol)

9. Acetyl-CoA:propanoate CoA-transferase, EC 2.8.3.1
   Propionate + Lactoyl-CoA <-> Propionyl-CoA + L-Lactate  (cytosol)

10. 2-oxobutanoate:ferredoxin 2-oxidoreductase (CoA-propanoylating), EC 1.2.7.1, 1.2.7.2
   CoA + 2-Oxobutyrate + 2 Oxidizedferredoxin <-> CO2 + 2 H+ + Propionyl-CoA + 2 Reducedferredoxin  (cytosol)

Subsystem: Propanoate metabolism